One subsystem of 143387.63 (emmamglass/ProbioticsAndWomensHealth), a genome-scale metabolic model of Fusobacterium necrophorum subsp. funduliforme: 4 reactions and 6 genes.
The model file names no subsystems; reactions are grouped by the subsystem or pathway that their identifiers have in BiGG, VMH, KEGG or MetaCyc, so a group may be only a fragment of its pathway.
The model names genes by KEGG entries, such as vei:Veis_0353. These are probably homologs, not this organism's own genes.

reaction | equation | compartment | EC | gene rule | PMID
Acylamide aminohydrolase | Benzamide + H2O -> Benzoate + NH3 | cytosol | 3.5.1.4 | vei:Veis_0353 or lagg:B0E33_10030 | -
4-Nitrophenylphosphatase | 4-Nitrophenyl phosphate + H2O <-> PNP + Phosphate | cytosol | 3.1.3.1, 3.1.3.2, 3.1.3.41 | fnf:BSQ88_00555 | -
(S)-2-Hydroxy-2-Phenylacetate:Acceptor 2-Oxidoreductase | (S)-Mandelate + FMN <-> Benzoylformate + FMNH2 | cytosol | 1.1.99.31 | bhm:D558_0941 | -
3-hydroxy-5-oxohexanoyl-CoA:acetate CoA-transferase | 3-Hydroxy-5-oxohexanoate + Acetyl-CoA <-> 3-Hydroxy-5-oxohexanoyl-CoA + Acetate | cytosol | 2.8.3.-, 2.8.3.8 | fnf:BSQ88_01640 or fnf:BSQ88_01645 | -

Genes: vei:Veis_0353, lagg:B0E33_10030, fnf:BSQ88_00555, bhm:D558_0941, fnf:BSQ88_01640, fnf:BSQ88_01645

Subsystem: Aminobenzoate degradation